One subsystem of AGORA2 Bacillus cereus TIAC219, a genome-scale metabolic model of Bacillus cereus TIAC219, version 2.01: 4 reactions and 4 genes.

1. alpha,beta-Dihydroxyethyl-TPP:formaldehyde glycolaldehydetransferase
   alpha,beta-Dihydroxyethyl-ThDP + formaldehyde <-> glycerone + proton + Thiamine diphosphate  (cytosol)
   Genes: WP_000366457.1

2. D-Xylulose-5-phosphate:formaldehyde glycolaldehydetransferase
   formaldehyde + D-xylulose 5-phosphate(2-) <-> glycerone + Glyceraldehyde 3-phosphate  (cytosol)
   Genes: WP_000366457.1

3. 5,10-Methylenetetrahydromethanopterin: NADP+ Oxidoreductase
   5,10-Methylenetetrahydromethanopterin + Nicotinamide adenine dinucleotide phosphate <-> 5,10-Methenyl-5,6,7,8-tetrahydromethanopterin + Nicotinamide adenine dinucleotide phosphate - reduced  (cytosol)
   Genes: WP_000259555.1

4. S-(hydroxymethyl)glutathione:NADP+ oxidoreductase, EC 1.1.1.284
   S-(hydroxymethyl)glutathione(1-) + Nicotinamide adenine dinucleotide phosphate <-> S-formylglutathionate(1-) + proton + Nicotinamide adenine dinucleotide phosphate - reduced  (cytosol)
   Genes: IAY_RS01215 or WP_000649073.1

Subsystem: Methane metabolism